Pathway: D-Amino acid metabolism - Chlamydia abortus S26/3
KEGG pathway cab00470
Organism: Chlamydia abortus S26/3 (Prokaryotes > Bacteria > Chlamydiota > Chlamydia)
Genes are placed on KEGG's reference pathway by orthology. The organism may not use every step.
Class: Metabolism > Metabolism of other amino acids

## Reactions
* D-Alanine => D-Alanyl-D-alanine. ATP + 2 D-Alanine <=> ADP + Orthophosphate + D-Alanyl-D-alanine (R01150, EC 6.3.2.4). Catalysed by D-alanine-D-alanine ligase: CAB829.
* D-Glutamate => UDP-N-acetylmuramoyl-L-alanyl-D-glutamate. ATP + UDP-N-acetylmuramoyl-L-alanine + D-Glutamate <=> ADP + Orthophosphate + UDP-N-acetylmuramoyl-L-alanyl-D-glutamate (R02783, EC 6.3.2.9). Catalysed by UDP-N-acetylmuramoylalanine--D-glutamate ligase: CAB833.
* LL-2,6-Diaminoheptanedioate <=> meso-2,6-Diaminoheptanedioate (R02735, EC 5.1.1.7). Catalysed by diaminopimelate epimerase: CAB223.
